Aromatic Compounds Degradation, B Ketoadipate pathway in an organism or community that the file does not name
Subsystem of G3M19 (sirno/niche_expansion_data), a genome-scale metabolic model of an organism or community that the file does not name. It holds 6 reactions and 4 genes.
The model file names no subsystems; reactions are grouped by the subsystem or pathway that their identifiers have in BiGG, VMH, KEGG or MetaCyc, so a group may be only a fragment of its pathway.

- 3-Dehydroshikimate → H2O + 3,4-Dihydroxybenzoate in the cytosol. Dehydroshikimate dehydratase (EC 4.2.1.118), no gene assigned.
- O2 + 3,4-Dihydroxybenzoate → 2 H+ + Cis,cis-Butadiene-1,2,4-tricarboxylate in the cytosol. Protocatechuate 3 4 dioxygenase (EC 1.13.11.3), no gene assigned.
- H+ + Cis,cis-Butadiene-1,2,4-tricarboxylate → 4-Carboxymuconolactone in the cytosol. MUCCY kt (EC 5.5.1.2), no gene assigned.
- H+ + 4-Carboxymuconolactone → CO2 + 5-Oxo-4,5-dihydrofuran-2-acetate in the cytosol. 4CMLCL kt (EC 4.1.1.44), encoded by SEED_fig_6666666_304746_peg_592.
- H2O + 5-Oxo-4,5-dihydrofuran-2-acetate → H+ + 3-Oxoadipate in the cytosol. 3-oxoadipate enol-lactone hydrolase (EC 3.1.1.24), encoded by SEED_fig_6666666_304746_peg_15 or SEED_fig_6666666_304746_peg_3174.
- Succinyl-CoA + 3-Oxoadipate → 3-Oxoadipyl-CoA + Succinate in the cytosol. 3-oxoadipate CoA-transferase (EC 2.8.3.6), encoded by SEED_fig_6666666_304746_peg_2312.